Path2Models BMID000000141623: genome-scale metabolic model of Halorubrum lacusprofundi (strain ATCC 49239 / DSM 5036 / JCM 8891 / ACAM 34)
Generated automatically from KEGG and MetaCyc with the SuBliMinaL Toolbox for the Path2Models project (PMID 24180668). The file also holds 1275 placeholder transport steps without genes, one for each metabolite, which are not listed.

The model has 1209 reactions, 2489 metabolites and 1137 genes. Metabolites by compartment: intracellular 1228, extracellular 1228, biomass 33.
The model assigns no subsystems; reactions are grouped by the KEGG pathway of their KEGG reaction, so a group may be only a fragment of its pathway. Arrows are two-way because the pipeline did not curate directions.

Subsystems (reactions, genes):
- Reactions with no subsystem: 383, 439
- Pyrimidine metabolism: 67, 84
- Purine metabolism: 64, 113
- Arginine and proline metabolism: 42, 67
- Glycolysis / Gluconeogenesis: 41, 64
- Porphyrin and chlorophyll metabolism: 40, 54
- Pyruvate metabolism: 36, 60
- Methane metabolism: 34, 59
- Glycine, serine and threonine metabolism: 30, 45
- Alanine, aspartate and glutamate metabolism: 30, 47
- Phenylalanine, tyrosine and tryptophan biosynthesis: 29, 39
- Citrate cycle (TCA cycle): 26, 40
- Carbon fixation pathways in prokaryotes: 26, 59
- Cysteine and methionine metabolism: 25, 31
- Valine, leucine and isoleucine biosynthesis: 25, 27
- Aminoacyl-tRNA biosynthesis: 25, 49
- Nitrogen metabolism: 24, 30
- One carbon pool by folate: 23, 22
- Pentose phosphate pathway: 22, 29
- Glyoxylate and dicarboxylate metabolism: 22, 45
- Fatty acid degradation: 21, 20
- Butanoate metabolism: 20, 30
- Valine, leucine and isoleucine degradation: 19, 26
- Folate biosynthesis: 19, 22
- Carbon fixation in photosynthetic organisms: 18, 30
- Lysine biosynthesis: 18, 27
- Galactose metabolism: 16, 10
- Pantothenate and CoA biosynthesis: 15, 28
- Riboflavin metabolism: 15, 20
- Fatty acid elongation: 14, 8
- Ubiquinone and other terpenoid-quinone biosynthesis: 14, 13
- Terpenoid backbone biosynthesis: 13, 21
- Amino sugar and nucleotide sugar metabolism: 12, 15
- Tyrosine metabolism: 12, 13
- Starch and sucrose metabolism: 11, 11
- Propanoate metabolism: 11, 15
- Glycerophospholipid metabolism: 11, 13
- Histidine metabolism: 11, 24
- Fatty acid biosynthesis: 10, 4
- Tryptophan metabolism: 10, 16
- Nicotinate and nicotinamide metabolism: 10, 14
- Fructose and mannose metabolism: 9, 12
- Phenylalanine metabolism: 9, 13
- alpha-Linolenic acid metabolism: 9, 5
- Glycerolipid metabolism: 8, 14
- Thiamine metabolism: 8, 7
- Carotenoid biosynthesis: 8, 6
- Lysine degradation: 7, 13
- Selenocompound metabolism: 7, 8
- Benzoate degradation: 6, 13
- beta-Alanine metabolism: 6, 9
- Cyanoamino acid metabolism: 6, 13
- Chloroalkane and chloroalkene degradation: 6, 10
- Inositol phosphate metabolism: 5, 6
- Glutathione metabolism: 5, 4
- Pentose and glucuronate interconversions: 5, 7
- C5-Branched dibasic acid metabolism: 5, 11
- Streptomycin biosynthesis: 5, 7
- Sulfur metabolism: 4, 11
- Isoquinoline alkaloid biosynthesis: 4, 5
- Aminobenzoate degradation: 4, 6
- Biotin metabolism: 4, 3
- Lipoic acid metabolism: 4, 2
- Biosynthesis of unsaturated fatty acids: 3, 3
- Synthesis and degradation of ketone bodies: 3, 5
- D-Glutamine and D-glutamate metabolism: 3, 13
- Glucosinolate biosynthesis: 3, 3
- Geraniol degradation: 3, 2
- Tropane, piperidine and pyridine alkaloid biosynthesis: 3, 4
- Styrene degradation: 3, 5
- Butirosin and neomycin biosynthesis: 3, 7
- Steroid biosynthesis: 3, 3
- Sesquiterpenoid and triterpenoid biosynthesis: 3, 3
- Phenylpropanoid biosynthesis: 3, 1
- Retinol metabolism: 3, 4
- Ascorbate and aldarate metabolism: 2, 3
- Taurine and hypotaurine metabolism: 2, 6
- Novobiocin biosynthesis: 2, 5
- Naphthalene degradation: 2, 2
- Vitamin B6 metabolism: 2, 5
- N-Glycan biosynthesis: 2, 2
- Monoterpenoid biosynthesis: 2, 0
- Biosynthesis of siderophore group nonribosomal peptides: 1, 2
- Betalain biosynthesis: 1, 1
- Caprolactam degradation: 1, 2
- Benzoxazinoid biosynthesis: 1, 3
- Polyketide sugar unit biosynthesis: 1, 1
- Chlorocyclohexane and chlorobenzene degradation: 1, 4
- Biosynthesis of type II polyketide products: 1, 3
- Tetracycline biosynthesis: 1, 1
- Aflatoxin biosynthesis: 1, 1
- Arachidonic acid metabolism: 1, 2
- Various types of N-glycan biosynthesis: 1, 1
- Limonene and pinene degradation: 1, 3
- Ethylbenzene degradation: 1, 1
- Dioxin degradation: 1, 4
- Xylene degradation: 1, 4
- Atrazine degradation: 1, 2
- Toluene degradation: 1, 2

Biomass reaction BIOMASS_REACTION: glycine + L-tyrosine zwitterion + L-aspartate(1-) + L-lysinium(1+) + L-threonine zwitterion + L-isoleucine zwitterion + L-leucine zwitterion + L-valine zwitterion + L-argininium(1+) + L-asparagine zwitterion + glutamate(1-) + L-glutamine zwitterion + L-proline + L-histidine zwitterion + L-alanine zwitterion + L-serine + L-cysteine zwitterion + L-methionine zwitterion + L-phenylalanine + L-tryptophan zwitterion + AMP + GMP(3-) + CMP + UMP(2-) + dAMP + dGMP(2-) + dCMP(2-) + dTMP + glycogen + ATP => ADP + phosphate + biomass